Path2Models BMID000000141734: Lysine biosynthesis
Organism: Odoribacter splanchnicus (strain ATCC 29572 / DSM 20712 / JCM 15291 / NCTC 10825 / 1651/6)
18 reactions and 29 genes.
The model assigns no subsystems; reactions are grouped by the KEGG pathway of their KEGG reaction, so a group may be only a fragment of its pathway. Arrows are two-way because the pipeline did not curate directions.

reaction | equation | compartment | EC | gene rule | PMID
MNXR861_i: ATP:L-aspartate 4-phosphotransferase | ATP + L-aspartate(1-) <-> 4-phosphonato-L-aspartic acid(2-) + ADP | intracellular | 2.7.2.4 | Odosp_2480 or Odosp_3521 or MetaCyc_GI68_2528_MONOMER or MetaCyc_GI68_3595_MONOMER | -
MNXR832_i: L-Aspartate-4-semialdehyde:NADP+ oxidoreductase (phosphorylating) | H(+) + 4-phosphonato-L-aspartic acid(2-) + NADPH <-> L-aspartate 4-semialdehyde + NADP(+) + phosphate | intracellular | 1.2.1.11 | Odosp_2866 or MetaCyc_GI68_2920_MONOMER | -
MNXR61396_i: L-aspartate-4-semialdehyde hydro-lyase [adding pyruvate and cyclizing; (2S,4S)-4-hydroxy-2,3,4,5-tetrahydrodipicolinate-forming] | pyruvate + L-aspartate 4-semialdehyde <-> H(+) + H2O + (4S)-4-hydroxy-2,3,4,5-tetrahydro-(2S)-dipicolinate | intracellular | 4.3.3.-, 4.3.3.7 | Odosp_3491 or MetaCyc_GI68_3565_MONOMER | -
MNXR3045_i: L-homoserine:NADP+ oxidoreductase | H(+) + L-aspartate 4-semialdehyde + NADPH <-> L-homoserine zwitterion + NADP(+) | intracellular | 1.1.1.3 | MetaCyc_GI68_3595_MONOMER | -
MNXR1556_i: 2,3,4,5-Tetrahydrodipicolinate:NADP+ oxidoreductase | H(+) + NADPH + (S)-2,3-dihydrodipicolinate <-> (S)-2,3,4,5-tetrahydrodipicolinate(2-) + NADP(+) | intracellular | 1.3.1.26 | Odosp_0407 | -
MNXR7282_i: meso-2,6-diaminoheptanedioate:NADP+ oxidoreductase (deaminating) | H2O + NADP(+) + meso-2,6-diaminopimelic acid dizwitterion <-> H(+) + NH4(+) + (S)-2-amino-6-oxopimelate + NADPH | intracellular | 1.4.1.16 | Odosp_1546 or MetaCyc_GI68_1564_MONOMER | -
MNXR15641_i: R04336 | H(+) + H2O + (S)-2,3,4,5-tetrahydrodipicolinate(2-) <-> (S)-2-amino-6-oxopimelate | intracellular | 3.5.99.- | - | -
MNXR15595_i: 2,3,4,5-Tetrahydrodipicolinate:NAD+ oxidoreductase | H(+) + NADH(2-) + (S)-2,3-dihydrodipicolinate <-> (S)-2,3,4,5-tetrahydrodipicolinate(2-) + NAD(+) | intracellular | 1.3.1.26 | Odosp_0407 | -
MNXR4761_i: N6-(L-1,3-Dicarboxypropyl)-L-lysine:NAD+ oxidoreductase (L-lysine-forming) | H2O + L-saccharopine + NAD(+) <-> H(+) + NADH(2-) + 2-oxoglutarate + L-lysinium(1+) | intracellular | 1.5.1.7 | Odosp_1637 | -
MNXR32377_i: N-Succinyl-L-2,6-diaminoheptanedioate:2-oxoglutarate amino-transferase | L-2-succinylamino-6-oxoheptanedioate(3-) + L-glutamate <-> N-(3-carboxylatopropionyl)-LL-2,6-diaminopimelate(2-) + 2-oxoglutarate | intracellular | 2.6.1.17 | MetaCyc_GI68_1430_MONOMER | -
MNXR33992_i: LL-2,6-diaminoheptanedioate:2-oxoglutarate aminotransferase | H(+) + H2O + (S)-2,3,4,5-tetrahydrodipicolinate(2-) + L-glutamate <-> 2-oxoglutarate + (2S,6S)-2,6-diaminopimelic acid dizwitterion | intracellular | 2.6.1.83 | MetaCyc_GI68_2771_MONOMER | -
MNXR1432_i: LL-2,6-Diaminoheptanedioate 2-epimerase | (2S,6S)-2,6-diaminopimelic acid dizwitterion <-> meso-2,6-diaminopimelic acid dizwitterion | intracellular | 5.1.1.7 | Odosp_1603 or MetaCyc_GI68_1622_MONOMER | -
MNXR1430_i: meso-2,6-diaminoheptanedioate carboxy-lyase (L-lysine-forming) | H(+) + meso-2,6-diaminopimelic acid dizwitterion <-> CO(2) + L-lysinium(1+) | intracellular | 4.1.1.20 | Odosp_0123 or Odosp_3520 or MetaCyc_GI68_124_MONOMER or MetaCyc_GI68_3594_MONOMER | -
MNXR5186_i: UDP-N-acetylmuramoyl-L-alanyl-D-glutamate:(L)-meso-2,6-diaminoheptanedioate gamma-ligase (ADP-forming) | H(+) + UDP-N-acetylmuramoyl-L-alanyl-D-gamma-glutamyl-meso-2,6-diaminoheptanedioate(4-) + ADP + phosphate <-> ATP + meso-2,6-diaminopimelic acid dizwitterion + UDP-N-acetylmuramoyl-L-alanyl-D-glutamate(4-) | intracellular | 6.3.2.13 | Odosp_1351 or MetaCyc_GI68_1367_MONOMER | -
MNXR6536_i: N6-Acetyl-LL-2,6-diaminoheptanedioate amidohydrolase | acetate + (2S,6S)-2,6-diaminopimelic acid dizwitterion <-> N-acetyl-LL-2,6-diaminopimelate(1-) + H2O | intracellular | 3.5.1.47 | MetaCyc_GI68_575_MONOMER or MetaCyc_GI68_1678_MONOMER or MetaCyc_GI68_3185_MONOMER | -
MNXR4792_i: N-Succinyl-LL-2,6-diaminoheptanedioate amidohydrolase | succinate(2-) + (2S,6S)-2,6-diaminopimelic acid dizwitterion <-> N-(3-carboxylatopropionyl)-LL-2,6-diaminopimelate(2-) + H2O | intracellular | 3.5.1.18 | MetaCyc_GI68_2863_MONOMER | -
MNXR5036_i: Succinyl-CoA:2,3,4,5-tetrahydropyridine-2,6-dicarboxylate N-succinyltransferase | H2O + (S)-2,3,4,5-tetrahydrodipicolinate(2-) + succinyl-CoA(5-) <-> CoA + L-2-succinylamino-6-oxoheptanedioate(3-) | intracellular | 2.3.1.117 | Odosp_1545 | -
MNXR5251_i: UDP-N-acetylmuramoyl-L-alanyl-D-glutamyl-meso-2,6-diaminoheptanedioate:D-alanyl-D-alanine ligase(ADP-forming) | H(+) + UDP-N-acetylmuramoyl-L-alanyl-D-glutamyl-6-carboxy-L-lysyl-D-alanyl-D-alanine + ADP + phosphate <-> UDP-N-acetylmuramoyl-L-alanyl-D-gamma-glutamyl-meso-2,6-diaminoheptanedioate(4-) + ATP + D-alanyl-D-alanine | intracellular | 6.3.2.10, 6.3.2.15 | Odosp_2176 or MetaCyc_GI68_2219_MONOMER | -